De Novo Triacylglycerol Biosynthesis TG(21:0/i-12:0/a-15:0) (SMP0160940)

Organism: Bos taurus
Category: Metabolite Pathway / Metabolic
Propagated by homology from SMP0035676

Summary:
A triglyceride (TG, triacylglycerol, TAG, or triacylglyceride) is an ester derived from glycerol and three fatty acids. Triglycerides are the main constituents of body fat in humans and other animals, as well as vegetable fat. They are also present in the blood to enable the bidirectional transference of adipose fat and blood glucose from the liver, and are a major component of human skin oils. (Wikipedia) De novo biosynthesis of triglycerides is also known as the phosphatidic acid pathway, and it is mainly associated with the liver and adipose tissue. All membrane-localized enzymes are coloured dark green in the image. First, dihydroxyacetone phosphate (or glycerone phosphate) from glycolysis is used by the cytosolic enzyme glycerol-3-phosphate dehydrogenase [NAD(+)] to synthesize sn-glycerol 3-phosphate. Second, the mitochondrial outer membrane enzyme glycerol-3-phosphate acyltransferase esterifies an acyl-group to the sn-1 position of sn-glycerol 3-phosphate to form 1-acyl-sn-glycerol 3-phosphate (lysophosphatidic acid or LPA). The next three steps are localized to the endoplasmic reticulum membrane. The enzyme 1-acyl-sn-glycerol-3-phosphate acyltransferase converts LPA into phosphatidic acid (1,2-diacyl-sn-glycerol 3-phosphate) by esterifying an acyl-group to the sn-2 position of the glycerol backbone. Next, magnesium-dependent phosphatidate phosphatase catalyzes the conversion of phosphatidic acid into diacylglycerol. Last, the enzyme diacylglycerol O-acyltransferase synthesizes triacylglycerol from diacylglycerol and a fatty acyl-CoA.

Proteins:
Glycerol-3-phosphate dehydrogenase [NAD(+)], cytoplasmic (GPD1, Q5EA88)

Metabolites:
Anteisopentadecanoyl-CoA; Coenzyme A; DG(21:0/i-12:0/0:0); Dihydroxyacetone phosphate; Glycerol 3-phosphate; Heneicosanoyl-CoA; Hydrogen Ion; Isododecanoyl-CoA; LysoPA(21:0/0:0); NAD; NADH; PA(21:0/i-12:0); Phosphate; TG(21:0/i-12:0/a-15:0); Water

Reactions among these elements:
1. Dihydroxyacetone phosphate + NADH => Glycerol 3-phosphate + NAD; enzyme: Glycerol-3-phosphate dehydrogenase [NAD(+)], cytoplasmic (GPD1)
2. Heneicosanoyl-CoA + Glycerol 3-phosphate => Coenzyme A + LysoPA(21:0/0:0); enzyme: Glycerol-3-phosphate acyltransferase (GNPAT)
3. LysoPA(21:0/0:0) + Isododecanoyl-CoA => Coenzyme A + PA(21:0/i-12:0); enzyme: 1-Acyl-sn-glycerol-3-phosphate acyltransferase (AGPAT1)
4. PA(21:0/i-12:0) + Water => DG(21:0/i-12:0/0:0) + Phosphate; enzyme: Phosphatidate phosphatase
5. DG(21:0/i-12:0/0:0) + Anteisopentadecanoyl-CoA => TG(21:0/i-12:0/a-15:0) + Coenzyme A; enzyme: Diacylglycerol O-acyltransferase

References:
PMID 16305752, PMID 16276094, PMID 11860120, PMID 19393038, PMID 11827942, PMID 12077321